AGORA2 Staphylococcus aureus subsp aureus VRS11a: Tryptophan metabolism
Organism: Staphylococcus aureus subsp aureus VRS11a
9 reactions and 14 genes.

1. Acetyl Coenzyme A C-Acetyltransferase, EC 2.3.1.9
   2 Acetyl-CoA ⇌ Acetoacetyl-CoA + CoA  (cytosol)
   Genes: (MQU_RS06680 or MQU_RS07280 or MQU_RS08315) or (MQU_RS07280 or MQU_RS08315)

2. anthranilate synthase, EC 4.1.3.27
   chorismate + L-glutamine → anthranilate + L-glutamate + H+ + Pyruvate  (cytosol)
   Genes: 1116224.3.1317_1.peg or 1116224.3.1318_2.peg

3. anthranilate phosphoribosyltransferase, EC 2.4.2.18
   anthranilate + 5-Phospho-alpha-D-ribose 1-diphosphate → Diphosphate + N-(5-Phospho-D-ribosyl)anthranilate  (cytosol)
   Genes: 1116224.3.1319_5.peg

4. phosphoribosylanthranilate isomerase, EC 5.3.1.24
   N-(5-Phospho-D-ribosyl)anthranilate ⇌ 1-(2-Carboxyphenylamino)-1-deoxy-D-ribulose 5-phosphate  (cytosol)
   Genes: 1116224.3.1321_6.peg

5. indole-3-glycerol-phosphate synthase, EC 4.1.1.48
   1-(2-Carboxyphenylamino)-1-deoxy-D-ribulose 5-phosphate + H+ → C-(3-Indolyl)-glycerol 3-phosphate + CO2 + H2O  (cytosol)
   Genes: 1116224.3.1320_9.peg

6. tryptophan synthase (indoleglycerol phosphate), EC 4.2.1.20
   C-(3-Indolyl)-glycerol 3-phosphate + L-serine → Glyceraldehyde 3-phosphate + H2O + L-tryptophan  (cytosol)
   Genes: 1116224.3.1322_11.peg or 1116224.3.1323_10.peg

7. (1S,2R)-1-C-(indol-3-yl)glycerol 3-phosphate, EC 4.2.1.20
   C-(3-Indolyl)-glycerol 3-phosphate ⇌ Glyceraldehyde 3-phosphate + Indole  (cytosol)
   Genes: MQU_RS12115 and MQU_RS12120

8. tryptophan synthase (indole), EC 4.2.1.122, 4.2.1.20
   Indole + L-serine → H2O + L-tryptophan  (cytosol)
   Genes: MQU_RS12120 and MQU_RS12115

9. anthranilate synthase 2, EC 4.1.3.27
   chorismate + Ammonium → anthranilate + H2O + H+ + Pyruvate  (cytosol)
   Genes: MQU_RS12095 and MQU_RS12090